guanosine deoxyribonucleotides de novo biosynthesis II in an organism or community that the file does not name
Subsystem of GCA_000156175.1 (dienerlab/2026_strain_course), a genome-scale metabolic model of an organism or community that the file does not name. It holds 21 reactions and 3 genes.

1. ATP:2'-deoxy-5-hydroxymethylcytidine-5'-diphosphate phosphotransferase, EC 2.7.4.6
   ATP + 2'-Deoxy-5-hydroxymethylcytidine-5'-diphosphate ⇌ ADP + 2'-Deoxy-5-hydroxymethylcytidine-5'-triphosphate  (cytosol)
   KEGG R00139; MetaNetX MNXR106405

2. ATP:UDP phosphotransferase, EC 2.7.4.6
   ATP + UDP ⇌ ADP + UTP  (cytosol)
   KEGG R00156; MetaNetX MNXR101935

3. Anaerobic Uridine desoxribonucleotide-triphosphate reductase, EC 1.1.98.6
   H+ + UTP + Formate → H2O + CO2 + dUTP  (cytosol)
   Genes: GG692710_1_1262

4. ATP:dUDP phosphotransferase, EC 2.7.4.6
   ATP + dUDP ⇌ ADP + dUTP  (cytosol)
   KEGG R02331; MetaNetX MNXR101938

5. ATP:GDP phosphotransferase, EC 2.7.4.6
   ATP + GDP ⇌ ADP + GTP  (cytosol)
   KEGG R00330; MetaNetX MNXR96119

6. ATP:nucleoside-diphosphate phosphotransferase, EC 2.7.4.6
   ATP + NDP ⇌ ADP + NTP  (cytosol)
   KEGG R00331; MetaNetX MNXR106478

7. ATP:CDP phosphotransferase, EC 2.7.4.6
   ATP + CDP ⇌ ADP + CTP  (cytosol)
   KEGG R00570; MetaNetX MNXR101936

8. Anaerobic Cytosine desoxribonucleotide-triphosphate reductase, EC 1.1.98.6
   H+ + Formate + CTP → H2O + CO2 + dCTP  (cytosol)
   Genes: GG692710_1_1262

9. ATP:dCDP phosphotransferase, EC 2.7.4.6
   ATP + dCDP ⇌ ADP + dCTP  (cytosol)
   KEGG R02326; MetaNetX MNXR101939

10. ATP:IDP phosphotransferase, EC 2.7.4.6
   ATP + IDP ⇌ ADP + ITP  (cytosol)
   KEGG R00722; MetaNetX MNXR101941

11. ATP:dTDP phosphotransferase, EC 2.7.4.6
   ATP + dTDP ⇌ ADP + TTP  (cytosol)
   KEGG R02093; MetaNetX MNXR101937

12. ATP:dIDP phosphotransferase, EC 2.7.4.6
   ATP + dIDP ⇌ ADP + dITP  (cytosol)
   KEGG R03530; MetaNetX MNXR101934

13. Anaerobic Adenosine desoxribonucleotide-triphosphate reductase, EC 1.1.98.6
   H+ + ATP + Formate → H2O + CO2 + dATP  (cytosol)
   Genes: GG692710_1_1262

14. ATP:dADP phosphotransferase, EC 2.7.4.6
   ATP + dADP ⇌ ADP + dATP  (cytosol)
   KEGG R01137; MetaNetX MNXR101940

15. Anaerobic Guanine desoxribonucleotide-triphosphate reductase, EC 1.1.98.6
   H+ + Formate + GTP → H2O + CO2 + dGTP  (cytosol)
   Genes: GG692710_1_1262

16. ATP:dGDP phosphotransferase, EC 2.7.4.6
   ATP + dGDP ⇌ ADP + dGTP  (cytosol)
   KEGG R01857; MetaNetX MNXR96118

17. 2'-Deoxyadenosine 5'-diphosphate:oxidized-thioredoxin 2'-oxidoreductase, EC 1.17.4.1
   ADP + trdrd → H2O + dADP + trdox  (cytosol)
   Genes: GG692711_1_143 and GG692711_1_144
   KEGG R02017; MetaNetX MNXR104060

18. 2'-Deoxyribonucleoside diphosphate:oxidized-thioredoxin 2'-oxidoreductase, EC 1.17.4.1
   H2O + trdox + 2'-Deoxyribonucleoside diphosphate ⇌ trdrd + Ribonucleoside diphosphate  (cytosol)
   Genes: GG692711_1_143 and GG692711_1_144
   KEGG R04294; MetaNetX MNXR108790

19. 2'-Deoxyguanosine 5'-diphosphate:oxidized-thioredoxin 2'-oxidoreductase, EC 1.17.4.1
   GDP + trdrd → H2O + dGDP + trdox  (cytosol)
   Genes: GG692711_1_143 and GG692711_1_144
   KEGG R02019; MetaNetX MNXR104062

20. 2'-Deoxyuridine 5'-diphosphate:oxidized-thioredoxin 2'-oxidoreductase, EC 1.17.4.1
   UDP + trdrd → H2O + dUDP + trdox  (cytosol)
   Genes: GG692711_1_143 and GG692711_1_144
   KEGG R02018; MetaNetX MNXR104066

21. 2'-Deoxycytidine diphosphate:oxidized-thioredoxin 2'-oxidoreductase, EC 1.17.4.1
   CDP + trdrd → H2O + dCDP + trdox  (cytosol)
   Genes: GG692711_1_143 and GG692711_1_144
   KEGG R02024; MetaNetX MNXR104064

Genes: GG692711_1_143, GG692711_1_144, GG692710_1_1262